Threonine and Lysine Metabolism in Brachybacterium paraconglomeratum LC44
Subsystem of EMBL GEMs Brachybacterium paraconglomeratum LC44, a genome-scale metabolic model of Brachybacterium paraconglomeratum LC44. It holds 12 reactions and 15 genes.
The model file names no subsystems; reactions are grouped by the subsystem or pathway that their identifiers have in BiGG, VMH, KEGG or MetaCyc, so a group may be only a fragment of its pathway.

1. Aspartate kinase, EC 2.7.2.4
   L-Aspartate + ATP ⇌ 4-Phospho-L-aspartate + ADP  (cytosol)
   Genes: WP_010549360.1

2. Aspartate-semialdehyde dehydrogenase, EC 1.2.1.11
   L-Aspartate 4-semialdehyde + NADP+ + Phosphate ⇌ 4-Phospho-L-aspartate + H+ + NADPH  (cytosol)
   Genes: WP_010549361.1

3. Homoserine dehydrogenase (NADPH), EC 1.1.1.3
   L-Homoserine + NADP+ ⇌ L-Aspartate 4-semialdehyde + H+ + NADPH  (cytosol)
   Genes: WP_010549610.1

4. Dihydrodipicolinate synthase
   L-Aspartate 4-semialdehyde + Pyruvate → 2,3-Dihydrodipicolinate + H+ + 2 H2O  (cytosol)
   Genes: WP_010549571.1 or WP_010551389.1

5. Dihydrodipicolinate reductase (NADPH), EC 1.3.1.26
   2,3-Dihydrodipicolinate + H+ + NADPH → NADP+ + 2,3,4,5-Tetrahydrodipicolinate  (cytosol)
   Genes: WP_010551383.1

6. Tetrahydrodipicolinate succinylase, EC 2.3.1.117
   H2O + Succinyl-CoA + 2,3,4,5-Tetrahydrodipicolinate → CoA + N-Succinyl-2-L-amino-6-oxoheptanedioate  (cytosol)
   Genes: WP_010551461.1

7. Succinyldiaminopimelate transaminase, EC 2.6.1.17
   2-Oxoglutarate + N-Succinyl-LL-2,6-diaminoheptanedioate ⇌ L-Glutamate + N-Succinyl-2-L-amino-6-oxoheptanedioate  (cytosol)
   Genes: WP_010549184.1 or WP_010551455.1

8. Homoserine kinase, EC 2.7.1.39
   ATP + L-Homoserine → ADP + H+ + O-Phospho-L-homoserine  (cytosol)
   Genes: WP_010549608.1

9. Threonine synthase, EC 4.2.3.1
   H2O + O-Phospho-L-homoserine → Phosphate + L-Threonine  (cytosol)
   Genes: WP_010549609.1

10. Succinyl-diaminopimelate desuccinylase, EC 3.5.1.18
   H2O + N-Succinyl-LL-2,6-diaminoheptanedioate → LL-2,6-Diaminoheptanedioate + Succinate  (cytosol)
   Genes: WP_010551465.1

11. Diaminopimelate epimerase, EC 5.1.1.7
   LL-2,6-Diaminoheptanedioate ⇌ Meso-2,6-Diaminoheptanedioate  (cytosol)
   Genes: WP_010551405.1

12. Diaminopimelate decarboxylase, EC 4.1.1.20
   Meso-2,6-Diaminoheptanedioate + H+ → CO2 + L-Lysine  (cytosol)
   Genes: WP_010549611.1 or WP_010550706.1

Genes: WP_010549361.1, WP_010549360.1, WP_010549611.1, WP_010550706.1, WP_010551405.1, WP_010551383.1, WP_010549571.1, WP_010551389.1, WP_010549610.1, WP_010549608.1, WP_010551465.1, WP_010549184.1, WP_010551455.1, WP_010551461.1, WP_010549609.1